Lactobacillus ultunensis DSM 16047 (Tjmoutinho/Lactobacillus): Starch and sucrose metabolism
Organism: Lactobacillus ultunensis DSM 16047
12 reactions and 12 genes.
The model file names no subsystems; reactions are grouped by the subsystem or pathway that their identifiers have in BiGG, VMH, KEGG or MetaCyc, so a group may be only a fragment of its pathway.

1. alpha,alpha-Trehalose:orthophosphate beta-D-glucosyltransferase, EC 2.4.1.64
   Phosphate + TRHL <-> D-Glucose + beta-D-Glucose 1-phosphate  (cytosol)
   Genes: 525365_._8_._peg_._553

2. Maltose:phosphate 1-beta-D-glucosyltransferase, EC 2.4.1.8
   Phosphate + Maltose <-> D-Glucose + beta-D-Glucose 1-phosphate  (cytosol)
   Genes: 525365_._8_._peg_._553

3. alpha,alpha-Trehalose-6-phosphate phosphoglucohydrolase, EC 3.2.1.122, 3.2.1.93
   H2O + Trehalose 6-phosphate <-> D-Glucose + D-glucose-6-phosphate  (cytosol)
   Genes: 525365_._8_._peg_._2153

4. Maltodextrin glucosidase (maltotriose), EC 2.4.1.8, 3.2.1.20
   H2O + Amylotriose <-> D-Glucose + Maltose  (cytosol)
   Genes: 525365_._8_._peg_._555

5. maltose glucohydrolase, EC 3.2.1.20
   H2O + Maltose -> 2 D-Glucose  (cytosol)
   Genes: 525365_._8_._peg_._555 or 525365_._8_._peg_._891

6. beta-D-Glucose 1-phosphate 1,6-phosphomutase, EC 5.4.2.6
   beta-D-Glucose 1-phosphate <-> beta-D-Glucose 6-phosphate  (cytosol)
   Genes: 525365_._8_._peg_._552 or 525365_._8_._peg_._552

7. cellobiose glucohydrolase, EC 3.2.1.21
   H2O + CELB -> 2 beta-D-Glucose  (cytosol)
   Genes: 525365_._8_._peg_._673 or 525365_._8_._peg_._89

8. Maltose-6'-phosphate 6-phosphoglucohydrolase, EC 3.2.1.122
   H2O + maltose-6-phosphate -> D-Glucose + D-glucose-6-phosphate  (cytosol)
   Genes: 525365_._8_._peg_._2006

9. cellobiose glucohydrolase, EC 3.2.1.21, 3.2.1.74
   H2O + CELB -> 2 D-Glucose  (cytosol)
   Genes: 525365_._8_._peg_._673 or 525365_._8_._peg_._89

10. sucrose:phosphate alpha-D-glucosyltransferase, EC 2.4.1.7
   Phosphate + Sucrose <-> D-Fructose + Glucose-1-phosphate  (cytosol)
   Genes: 525365_._8_._peg_._106

11. ATP:alpha-D-glucose-1-phosphate adenylyltransferase, EC 2.7.7.27
   ATP + Glucose-1-phosphate <-> PPi + ADPglucose  (cytosol)
   Genes: 525365_._8_._peg_._1702 and 525365_._8_._peg_._1703

12. 3-phospho-D-glyceroyl-phosphate:alpha-D-glucose-1-phosphate 6-phosphotransferase, EC 2.7.1.106
   H+ + Glucose-1-phosphate + 1,3-Bisphospho-D-glycerate <-> 3-Phosphoglycerate + alpha-D-glucose-1,6-biphosphate  (cytosol)
   Genes: 525365_._8_._peg_._1004